De Novo Triacylglycerol Biosynthesis TG(15:0/22:6(4Z,7Z,10Z,13Z,16Z,19Z)/22:6(4Z,7Z,10Z,13Z,16Z,19Z)) (SMP0073865, PW074881)

Organism: Bos taurus
Category: Metabolic

Summary
A triglyceride (TG, triacylglycerol, TAG, or triacylglyceride) is an ester derived from glycerol and three fatty acids. Triglycerides are the main constituents of body fat in humans and other animals, as well as vegetable fat. They are also present in the blood to enable the bidirectional transference of adipose fat and blood glucose from the liver, and are a major component of human skin oils (Wikipedia). De novo biosynthesis of triglycerides is also known as the phosphatidic acid pathway, and it is mainly associated with the liver and adipose tissue. All membrane-localized enzymes are coloured dark green in the image. First, dihydroxyacetone phosphate (or glycerone phosphate) from glycolysis is used by the cytosolic enzyme glycerol-3-phosphate dehydrogenase [NAD(+)] to synthesize sn-glycerol 3-phosphate. Second, the mitochondrial outer membrane enzyme glycerol-3-phosphate acyltransferase esterifies an acyl-group to the sn-1 position of sn-glycerol 3-phosphate to form 1-acyl-sn-glycerol 3-phosphate (lysophosphatidic acid or LPA). The next three steps are localized to the endoplasmic reticulum membrane. The enzyme 1-acyl-sn-glycerol-3-phosphate acyltransferase converts LPA into phosphatidic acid (1,2-diacyl-sn-glycerol 3-phosphate) by esterifying an acyl-group to the sn-2 position of the glycerol backbone. Next, magnesium-dependent phosphatidate phosphatase catalyzes the conversion of phosphatidic acid into diacylglycerol. Last, the enzyme diacylglycerol O-acyltransferase synthesizes triacylglycerol from diacylglycerol and a fatty acyl-CoA.

Steps
1. NADH + Dihydroxyacetone phosphate + Hydrogen Ion => NAD + Glycerol 3-phosphate; enzyme: Glycerol-3-phosphate dehydrogenase [NAD(+)], cytoplasmic (GPD1)
2. Pentadecanoyl-CoA + Glycerol 3-phosphate => Coenzyme A + LPA(15:0/0:0); enzyme: Dihydroxyacetone phosphate acyltransferase (GNPAT)
3. Transport: LPA(15:0/0:0) [Mitochondrial Outer Membrane] => LPA(15:0/0:0) [Endoplasmic Reticulum Membrane]
4. Docosahexaenoyl-CoA + LPA(15:0/0:0) => Coenzyme A + PA(15:0/22:6(4Z,7Z,10Z,13Z,16Z,19Z)); enzyme: 1-acyl-sn-glycerol-3-phosphate acyltransferase alpha (AGPAT1)
5. Water + PA(15:0/22:6(4Z,7Z,10Z,13Z,16Z,19Z)) => DG(15:0/22:6(4Z,7Z,10Z,13Z,16Z,19Z)/0:0) + Phosphate; enzyme: Lipin 1 (LPIN1)
6. Docosahexaenoyl-CoA + DG(15:0/22:6(4Z,7Z,10Z,13Z,16Z,19Z)/0:0) => Coenzyme A + TG(15:0/22:6(4Z,7Z,10Z,13Z,16Z,19Z)/22:6(4Z,7Z,10Z,13Z,16Z,19Z)); enzyme: Diacylglycerol O-acyltransferase 1 (DGAT1)

Linked pathways
Glycolysis via Dihydroxyacetone phosphate

Proteins
Glycerol-3-phosphate dehydrogenase [NAD(+)], cytoplasmic (GPD1, Q5EA88); Dihydroxyacetone phosphate acyltransferase (GNPAT, A4IF87); Lipin 1 (LPIN1, E1BPE8); Diacylglycerol O-acyltransferase 1 (DGAT1, Q8MK44); 1-acyl-sn-glycerol-3-phosphate acyltransferase alpha (AGPAT1, Q95JH2)

Metabolites
Coenzyme A; DG(15:0/22:6(4Z,7Z,10Z,13Z,16Z,19Z)/0:0); Dihydroxyacetone phosphate; Docosahexaenoyl-CoA; Glycerol 3-phosphate; Hydrogen Ion; LPA(15:0/0:0); NAD; NADH; PA(15:0/22:6(4Z,7Z,10Z,13Z,16Z,19Z)); Pentadecanoyl-CoA; Phosphate; TG(15:0/22:6(4Z,7Z,10Z,13Z,16Z,19Z)/22:6(4Z,7Z,10Z,13Z,16Z,19Z)); Water